m9-EX_glc__D_e:10.0-deletion_CraContext_Model (extrevaro/e-merlin): Transport, Inner Membrane
Organism: Escherichia coli str. K-12 substr. MG1655
113 reactions and 123 genes.
The model file names no subsystems; reactions are grouped by the subsystem or pathway that their identifiers have in BiGG, VMH, KEGG or MetaCyc, so a group may be only a fragment of its pathway.

1. 5-Methylthio-D-ribose transport via proton symport (periplasm)
   5-Methylthio-D-ribose [cytosol] + H+ [cytosol] -> 5-Methylthio-D-ribose [periplasm] + H+ [periplasm]

2. Acetoacetate transport via proton symport  (periplasm)
   Acetoacetate [periplasm] + H+ [periplasm] <-> Acetoacetate [cytosol] + H+ [cytosol]
   Genes: atoE [b2223]

3. 5-Dehydro-D-gluconate transport via proton symport, reversible (periplasm)
   5-Dehydro-D-gluconate [periplasm] + H+ [periplasm] <-> 5-Dehydro-D-gluconate [cytosol] + H+ [cytosol]
   Genes: idnT [b4265]

4. O-Acetyl-L-serine export via facilitated transport
   O-Acetyl-L-serine [cytosol] -> O-Acetyl-L-serine [periplasm]
   Genes: eamA [b1533] or eamB [b2578]

5. Acetate reversible transport via proton symport (periplasm)
   Acetate [periplasm] + H+ [periplasm] <-> Acetate [cytosol] + H+ [cytosol]

6. D-alanyl-D-alanine (DalaDala) transport via ABC system (periplasm)
   ATP C10H12N5O13P3 [cytosol] + H2O [cytosol] + D-Alanyl-D-alanine [periplasm] -> ADP C10H12N5O10P2 [cytosol] + D-Alanyl-D-alanine [cytosol] + H+ [cytosol] + Phosphate [cytosol]
   Genes: (ddpF [b1483] and ddpD [b1484] and ddpC [b1485] and ddpB [b1486] and ddpA [b1487]) or (dppF [b3540] and dppD [b3541] and dppC [b3542] and dppB [b3543] and dppA [b3544])

7. L-alanine transport via ABC system (periplasm)
   ATP C10H12N5O13P3 [cytosol] + H2O [cytosol] + L-Alanine [periplasm] -> ADP C10H12N5O10P2 [cytosol] + L-Alanine [cytosol] + H+ [cytosol] + Phosphate [cytosol]
   Genes: livF [b3454] and livG [b3455] and livM [b3456] and livH [b3457] and livJ [b3460]

8. L-alanine transport in via proton symport (periplasm)
   L-Alanine [periplasm] + H+ [periplasm] <-> L-Alanine [cytosol] + H+ [cytosol]

9. L-alanine transport in via sodium symport (periplasm)
   L-Alanine [periplasm] + Sodium [periplasm] -> L-Alanine [cytosol] + Sodium [cytosol]
   Genes: yaaJ [b0007]

10. Allantoin transport in via proton symport (periplasm)
   Allantoin [periplasm] + H+ [periplasm] <-> Allantoin [cytosol] + H+ [cytosol]
   Genes: allW [b0511]

11. D-allose transport via ABC system (periplasm)
   ATP C10H12N5O13P3 [cytosol] + H2O [cytosol] + D-Allose [periplasm] -> ADP C10H12N5O10P2 [cytosol] + D-Allose [cytosol] + H+ [cytosol] + Phosphate [cytosol]
   Genes: alsC [b4086] and alsA [b4087] and alsB [b4088]

12. L-asparate transport via proton symport (3 H) (periplasm)
   L-Aspartate [periplasm] + 3 H+ [periplasm] -> L-Aspartate [cytosol] + 3 H+ [cytosol]
   Genes: dcuB [b4123] or dcuA [b4138]

13. L-aspartate transport in via proton symport (periplasm)
   L-Aspartate [periplasm] + H+ [periplasm] -> L-Aspartate [cytosol] + H+ [cytosol]
   Genes: gltP [b4077]

14. Cob(1)alamin transport via ABC system (periplasm), EC 3.6.3.33
   ATP C10H12N5O13P3 [cytosol] + H2O [cytosol] + Cob(I)alamin [periplasm] -> ADP C10H12N5O10P2 [cytosol] + Cob(I)alamin [cytosol] + H+ [cytosol] + Phosphate [cytosol]
   Genes: btuF [b0158] and btuD [b1709] and btuC [b1711]

15. Butanesulfonate transport via ABC system (periplasm)
   ATP C10H12N5O13P3 [cytosol] + H2O [cytosol] + Butanesulfonate [periplasm] -> ADP C10H12N5O10P2 [cytosol] + Butanesulfonate [cytosol] + H+ [cytosol] + Phosphate [cytosol]
   Genes: (tauA [b0365] and tauB [b0366] and tauC [b0367]) or (ssuB [b0933] and ssuC [b0934] and ssuA [b0936])

16. L-Cysteinylglycine (Cys-Gly) transport via ABC system (periplasm)
   ATP C10H12N5O13P3 [cytosol] + H2O [cytosol] + Cys Gly C5H10N2O3S [periplasm] -> ADP C10H12N5O10P2 [cytosol] + Cys Gly C5H10N2O3S [cytosol] + H+ [cytosol] + Phosphate [cytosol]
   Genes: dppF [b3540] and dppD [b3541] and dppC [b3542] and dppB [b3543] and dppA [b3544]

17. Choline transport via proton symport (periplasm)
   Choline C5H14NO [periplasm] + H+ [periplasm] -> Choline C5H14NO [cytosol] + H+ [cytosol]
   Genes: betT [b0314] or yeaV [b1801]

18. Butyrate transport via proton symport, reversible (periplasm)
   Butyrate (n-C4:0) [periplasm] + H+ [periplasm] <-> Butyrate (n-C4:0) [cytosol] + H+ [cytosol]
   Genes: atoE [b2223]

19. Chitobiose transport via PEP:Pyr PTS (periplasm)
   Phosphoenolpyruvate [cytosol] + N,N'-diacetylchitobiose [periplasm] -> Diacetylchitobiose-6-phosphate [cytosol] + Pyruvate [cytosol]
   Genes: ptsI [b2416]

20. CO2 transporter via diffusion (periplasm)
   CO2 [periplasm] <-> CO2 [cytosol]
   Genes: none (spontaneous)

21. Coprogen transport via ABC system (periplasm)
   ATP C10H12N5O13P3 [cytosol] + H2O [cytosol] + Coprogen [periplasm] -> ADP C10H12N5O10P2 [cytosol] + Coprogen [cytosol] + H+ [cytosol] + Phosphate [cytosol]
   Genes: fhuC [b0151] and fhuD [b0152] and fhuB [b0153]

22. L-cysteine export via facilitated transport
   L-Cysteine [cytosol] -> L-Cysteine [periplasm]
   Genes: eamA [b1533] or eamB [b2578]

23. Cytosine transport in via proton symport (periplasm)
   Cytosine [periplasm] + H+ [periplasm] -> Cytosine [cytosol] + H+ [cytosol]
   Genes: codB [b0336]

24. Aerobactin transport via ABC system (periplasm)
   ATP C10H12N5O13P3 [cytosol] + H2O [cytosol] + Aerobactin [periplasm] -> ADP C10H12N5O10P2 [cytosol] + Aerobactin [cytosol] + H+ [cytosol] + Phosphate [cytosol]
   Genes: fhuC [b0151] and fhuD [b0152] and fhuB [b0153]

25. D-alanine transport in via proton symport (periplasm)
   D-Alanine [periplasm] + H+ [periplasm] -> D-Alanine [cytosol] + H+ [cytosol]
   Genes: cycA [b4208]

26. 2-dehydro-3-deoxy-D-gluconate transport via proton symport, reversible (periplasm)
   2-Dehydro-3-deoxy-D-gluconate [periplasm] + H+ [periplasm] <-> 2-Dehydro-3-deoxy-D-gluconate [cytosol] + H+ [cytosol]
   Genes: kdgT [b3909]

27. L-arabinose transport via proton antiport (periplasm)
   L-Arabinose [cytosol] + H+ [periplasm] -> H+ [cytosol] + L-Arabinose [periplasm]
   Genes: ydeA [b1528]

28. L-arginine transport out via proton antiport (cytoplasm to periplasm)
   L-Arginine [cytosol] + H+ [periplasm] -> H+ [cytosol] + L-Arginine [periplasm]
   Genes: argO [b2923]

29. Ethanesulfonate transport via ABC system (periplasm)
   ATP C10H12N5O13P3 [cytosol] + H2O [cytosol] + Ethanesulfonate [periplasm] -> ADP C10H12N5O10P2 [cytosol] + Ethanesulfonate [cytosol] + H+ [cytosol] + Phosphate [cytosol]
   Genes: ssuB [b0933] and ssuC [b0934] and ssuA [b0936]

30. Fructose-6-phosphate transport via phosphate antiport (periplasm)
   2 Phosphate [cytosol] + D-Fructose 6-phosphate [periplasm] -> D-Fructose 6-phosphate [cytosol] + 2 Phosphate [periplasm]
   Genes: uhpT [b3666]

31. D-fructose transport via PEP:Pyr PTS (periplasm)
   Phosphoenolpyruvate [cytosol] + D-Fructose [periplasm] -> D-Fructose 1-phosphate [cytosol] + Pyruvate [cytosol]
   Genes: fruA [b2167] and fruB [b2169] and ptsH [b2415] and ptsI [b2416]

32. Fumarate transport via proton symport (3 H) (periplasm)
   3 H+ [periplasm] + Fumarate [periplasm] -> Fumarate [cytosol] + 3 H+ [cytosol]
   Genes: dcuC [b0621] or dcuB [b4123] or dcuA [b4138]

33. Glucose-6-phosphate transport via phosphate antiport (periplasm)
   2 Phosphate [cytosol] + D-Glucose 6-phosphate [periplasm] -> D-Glucose 6-phosphate [cytosol] + 2 Phosphate [periplasm]
   Genes: uhpT [b3666]

34. D-gluconate transport via proton symport, reversible (periplasm)
   D-Gluconate [periplasm] + H+ [periplasm] <-> D-Gluconate [cytosol] + H+ [cytosol]
   Genes: gntT [b3415] or idnT [b4265] or gntP [b4321] or gntU [b4476]

35. D-galactarte transport via proton symport, reversible (periplasm)
   D-Galactarate [periplasm] + H+ [periplasm] <-> D-Galactarate [cytosol] + H+ [cytosol]
   Genes: gudP [b2789] or garP [b3127]

36. D-glucarate transport via proton symport, reversible (periplasm)
   D-Glucarate [periplasm] + H+ [periplasm] <-> D-Glucarate [cytosol] + H+ [cytosol]
   Genes: gudP [b2789] or garP [b3127]

37. D-glucuronate transport via proton symport, reversible (periplasm)
   D-Glucuronate [periplasm] + H+ [periplasm] <-> D-Glucuronate [cytosol] + H+ [cytosol]
   Genes: exuT [b3093] or kdgT [b3909]

38. D-glucose transport in via proton symport (periplasm)
   D-Glucose [periplasm] + H+ [periplasm] -> D-Glucose [cytosol] + H+ [cytosol]
   Genes: galP [b2943]

39. D-Glucosamine 6-phosphate transport via phosphate antiport (periplasm)
   2 Phosphate [cytosol] + D-Glucosamine 6-phosphate [periplasm] -> D-Glucosamine 6-phosphate [cytosol] + 2 Phosphate [periplasm]
   Genes: uhpT [b3666]

40. L-glutamate transport via proton symport, reversible (periplasm)
   L-Glutamate [periplasm] + H+ [periplasm] <-> L-Glutamate [cytosol] + H+ [cytosol]
   Genes: gltP [b4077]

41. 4-aminobutyrate/glutamate antiport (periplasm)
   4-Aminobutanoate [cytosol] + L-Glutamate [periplasm] <-> L-Glutamate [cytosol] + 4-Aminobutanoate [periplasm]
   Genes: gadC [b1492]

42. 4-aminobutyrate transport in via proton symport (periplasm)
   4-Aminobutanoate [periplasm] + H+ [periplasm] -> 4-Aminobutanoate [cytosol] + H+ [cytosol]
   Genes: gabP [b2663]

43. Na+/glutamate symport (periplasm)
   L-Glutamate [periplasm] + Sodium [periplasm] -> L-Glutamate [cytosol] + Sodium [cytosol]
   Genes: gltS [b3653]

44. Glyceraldehyde facilitated diffusion (periplasm)
   D-Glyceraldehyde [periplasm] <-> D-Glyceraldehyde [cytosol]
   Genes: glpF [b3927]

45. Glycine betaine transport via proton symport (periplasm)
   Glycine betaine [periplasm] + H+ [periplasm] -> Glycine betaine [cytosol] + H+ [cytosol]
   Genes: yeaV [b1801] or proP [b4111]

46. D-glycerate transport via proton symport, reversible (periplasm)
   (R)-Glycerate [periplasm] + H+ [periplasm] <-> (R)-Glycerate [cytosol] + H+ [cytosol]
   Genes: gudP [b2789] or garP [b3127]

47. H2O transport via diffusion (periplasm)
   H2O [periplasm] <-> H2O [cytosol]
   Genes: aqpZ [b0875] (can also be spontaneous)

48. Glycolate transport via proton symport, reversible (periplasm)
   Glycolate C2H3O3 [periplasm] + H+ [periplasm] <-> Glycolate C2H3O3 [cytosol] + H+ [cytosol]
   Genes: glcA [b2975] or lldP [b3603]

49. Glycerol transport via channel (periplasm)
   Glycerol [cytosol] <-> Glycerol [periplasm]
   Genes: glpF [b3927] (can also be spontaneous)

50. Glycine transport in via proton symport (periplasm)
   Glycine [periplasm] + H+ [periplasm] -> Glycine [cytosol] + H+ [cytosol]
   Genes: yeaV [b1801] or cycA [b4208]

51. 3-hydroxycinnamic acid transport via proton symport, reversible (periplasm)
   3-hydroxycinnamic acid [periplasm] + H+ [periplasm] <-> 3-hydroxycinnamic acid [cytosol] + H+ [cytosol]
   Genes: mhpT [b0353]

52. Glycine transport in via sodium symport (periplasm)
   Glycine [periplasm] + Sodium [periplasm] -> Glycine [cytosol] + Sodium [cytosol]
   Genes: yaaJ [b0007]

53. Hexanoate transport via proton symport, reversible (periplasm)
   H+ [periplasm] + Hexanoate (n-C6:0) [periplasm] <-> H+ [cytosol] + Hexanoate (n-C6:0) [cytosol]
   Genes: atoE [b2223]

54. Enterochelin transport (secretion)
   Enterochelin [cytosol] + H+ [periplasm] -> H+ [cytosol] + Enterochelin [periplasm]
   Genes: entS [b0591]

55. 3-(3-hydroxyphenyl)propionate transport via proton symport, reversible (periplasm)
   3-(3-hydroxy-phenyl)propionate [periplasm] + H+ [periplasm] <-> 3-(3-hydroxy-phenyl)propionate [cytosol] + H+ [cytosol]
   Genes: mhpT [b0353]

56. Isethionate transport via ABC system (periplasm)
   ATP C10H12N5O13P3 [cytosol] + H2O [cytosol] + Isethionic acid [periplasm] -> ADP C10H12N5O10P2 [cytosol] + H+ [cytosol] + Phosphate [cytosol] + Isethionic acid [cytosol]
   Genes: (tauA [b0365] and tauB [b0366] and tauC [b0367]) or (ssuB [b0933] and ssuC [b0934] and ssuA [b0936])

57. L-idonate transport via proton symport, reversible (periplasm), EC 3.6.3
   H+ [periplasm] + L-Idonate [periplasm] <-> H+ [cytosol] + L-Idonate [cytosol]
   Genes: idnT [b4265]

58. L-alanyl-D-glutamate transport in via proton symport (periplasm)
   L-alanine-D-glutamate [periplasm] + H+ [periplasm] -> L-alanine-D-glutamate [cytosol] + H+ [cytosol]
   Genes: dtpD [b0709] or dtpA [b1634] or dtpB [b3496] or dtpC [b4130]

59. L-alanyl-L-glutamate transport in via proton symport (periplasm)
   L-alanine-L-glutamate [periplasm] + H+ [periplasm] -> L-alanine-L-glutamate [cytosol] + H+ [cytosol]
   Genes: dtpD [b0709] or dtpA [b1634] or dtpB [b3496] or dtpC [b4130]

60. L-isoleucine transport via ABC system (periplasm)
   ATP C10H12N5O13P3 [cytosol] + H2O [cytosol] + L-Isoleucine [periplasm] -> ADP C10H12N5O10P2 [cytosol] + H+ [cytosol] + L-Isoleucine [cytosol] + Phosphate [cytosol]
   Genes: livF [b3454] and livG [b3455] and livM [b3456] and livH [b3457] and livJ [b3460]

61. L-isoleucine reversible transport via proton symport (periplasm)
   H+ [periplasm] + L-Isoleucine [periplasm] <-> H+ [cytosol] + L-Isoleucine [cytosol]
   Genes: brnQ [b0401]

62. Indole transport via proton symport, reversible (periplasm)
   H+ [periplasm] + Indole [periplasm] <-> H+ [cytosol] + Indole [cytosol]
   Genes: mtr [b3161]

63. L-leucine transport via ABC system (periplasm)
   ATP C10H12N5O13P3 [cytosol] + H2O [cytosol] + L-Leucine [periplasm] -> ADP C10H12N5O10P2 [cytosol] + L-Leucine [cytosol] + H+ [cytosol] + Phosphate [cytosol]
   Genes: (livF [b3454] and livG [b3455] and livM [b3456] and livH [b3457] and livK [b3458]) or (livF [b3454] and livG [b3455] and livM [b3456] and livH [b3457] and livJ [b3460])

64. L-leucine reversible transport via proton symport (periplasm)
   H+ [periplasm] + L-Leucine [periplasm] <-> L-Leucine [cytosol] + H+ [cytosol]
   Genes: brnQ [b0401]

65. Melibiose transport in via antiport (periplasm)
   Melibiose C12H22O11 [cytosol] + H+ [periplasm] -> H+ [cytosol] + Melibiose C12H22O11 [periplasm]
   Genes: ydeA [b1528]

66. Methanol reversible transport via diffusion (periplasm)
   Methanol [periplasm] <-> Methanol [cytosol]
   Genes: none (spontaneous)

67. D-methionine transport via ABC system (periplasm)
   ATP C10H12N5O13P3 [cytosol] + H2O [cytosol] + D-Methionine [periplasm] -> ADP C10H12N5O10P2 [cytosol] + H+ [cytosol] + D-Methionine [cytosol] + Phosphate [cytosol]
   Genes: metQ [b0197] and metI [b0198] and metN [b0199]

68. Malate transport via proton symport (3 H) (periplasm)
   3 H+ [periplasm] + L-Malate [periplasm] -> L-Malate [cytosol] + 3 H+ [cytosol]
   Genes: dcuB [b4123] or dcuA [b4138]

69. Mannose-6-phosphate transport via phosphate antiport (periplasm)
   2 Phosphate [cytosol] + D-Mannose 6-phosphate [periplasm] -> D-Mannose 6-phosphate [cytosol] + 2 Phosphate [periplasm]
   Genes: uhpT [b3666]

70. L-methionine transport via ABC system (periplasm)
   ATP C10H12N5O13P3 [cytosol] + H2O [cytosol] + L-Methionine [periplasm] -> ADP C10H12N5O10P2 [cytosol] + H+ [cytosol] + L-Methionine [cytosol] + Phosphate [cytosol]
   Genes: metQ [b0197] and metI [b0198] and metN [b0199]

71. Manganese (Mn+2) transport in via proton symport (periplasm)
   H+ [periplasm] + Manganese [periplasm] -> H+ [cytosol] + Manganese [cytosol]
   Genes: mntH [b2392]

72. Methanesulfonate transport via ABC system (periplasm)
   ATP C10H12N5O13P3 [cytosol] + H2O [cytosol] + Methanesulfonate [periplasm] -> ADP C10H12N5O10P2 [cytosol] + H+ [cytosol] + Methanesulfonate [cytosol] + Phosphate [cytosol]
   Genes: ssuB [b0933] and ssuC [b0934] and ssuA [b0936]

73. NMN permease (periplasm)
   NMN C11H14N2O8P [periplasm] -> NMN C11H14N2O8P [cytosol]
   Genes: pnuC [b0751]

74. Phosphatidylglycerol transport via ABC system (n-C16:0, periplasm)
   ATP C10H12N5O13P3 [cytosol] + H2O [cytosol] + Phosphatidylglycerol (dihexadecanoyl, n-C16:0) [cytosol] -> ADP C10H12N5O10P2 [cytosol] + H+ [cytosol] + Phosphate [cytosol] + Phosphatidylglycerol (dihexadecanoyl, n-C16:0) [periplasm]
   Genes: msbA [b0914]

75. Phosphatidylglycerol transport via ABC system (n-C16:1, periplasm)
   ATP C10H12N5O13P3 [cytosol] + H2O [cytosol] + Phosphatidylglycerol (dihexadec-9-enoyl, n-C16:1) [cytosol] -> ADP C10H12N5O10P2 [cytosol] + H+ [cytosol] + Phosphate [cytosol] + Phosphatidylglycerol (dihexadec-9-enoyl, n-C16:1) [periplasm]
   Genes: msbA [b0914]

76. Phosphatidylethanolamine transport via ABC system (n-C16:0, periplasm)
   ATP C10H12N5O13P3 [cytosol] + H2O [cytosol] + Phosphatidylethanolamine (dihexadecanoyl, n-C16:0) [cytosol] -> ADP C10H12N5O10P2 [cytosol] + H+ [cytosol] + Phosphate [cytosol] + Phosphatidylethanolamine (dihexadecanoyl, n-C16:0) [periplasm]
   Genes: msbA [b0914]

77. Phosphatidylethanolamine transport via ABC system (n-C16:1, periplasm)
   ATP C10H12N5O13P3 [cytosol] + H2O [cytosol] + Phosphatidylethanolamine (dihexadec-9enoyl, n-C16:1) [cytosol] -> ADP C10H12N5O10P2 [cytosol] + H+ [cytosol] + Phosphate [cytosol] + Phosphatidylethanolamine (dihexadec-9enoyl, n-C16:1) [periplasm]
   Genes: msbA [b0914]

78. Phosphatidylglycerol transport via ABC system (n-C18:1, periplasm)
   ATP C10H12N5O13P3 [cytosol] + H2O [cytosol] + Phosphatidylglycerol (dioctadec-11-enoyl, n-C18:1) [cytosol] -> ADP C10H12N5O10P2 [cytosol] + H+ [cytosol] + Phosphate [cytosol] + Phosphatidylglycerol (dioctadec-11-enoyl, n-C18:1) [periplasm]
   Genes: msbA [b0914]

79. Phosphatidylethanolamine transport via ABC system (n-C18:1, periplasm)
   ATP C10H12N5O13P3 [cytosol] + H2O [cytosol] + Phosphatidylethanolamine (dioctadec-11-enoyl, n-C18:1) [cytosol] -> ADP C10H12N5O10P2 [cytosol] + H+ [cytosol] + Phosphate [cytosol] + Phosphatidylethanolamine (dioctadec-11-enoyl, n-C18:1) [periplasm]
   Genes: msbA [b0914]

80. L-lysine transport out via proton antiport (cytoplasm to periplasm)
   L-Lysine [cytosol] + H+ [periplasm] -> H+ [cytosol] + L-Lysine [periplasm]
   Genes: argO [b2923]

81. Pantothenate sodium symporter (periplasm)
   Sodium [periplasm] + (R)-Pantothenate [periplasm] -> Sodium [cytosol] + (R)-Pantothenate [cytosol]
   Genes: panF [b3258]

82. Na+/Propionate symporter (periplasm)
   Sodium [periplasm] + Propionate (n-C3:0) [periplasm] -> Sodium [cytosol] + Propionate (n-C3:0) [cytosol]
   Genes: putP [b1015]

83. L-Prolinylglycine (Pro-Gly) transport via ABC system (periplasm)
   ATP C10H12N5O13P3 [cytosol] + H2O [cytosol] + L-Prolinylglycine [periplasm] -> ADP C10H12N5O10P2 [cytosol] + H+ [cytosol] + Phosphate [cytosol] + L-Prolinylglycine [cytosol]
   Genes: dppF [b3540] and dppD [b3541] and dppC [b3542] and dppB [b3543] and dppA [b3544]

84. Na+/Proline-L symporter (periplasm)
   Sodium [periplasm] + L-Proline [periplasm] -> Sodium [cytosol] + L-Proline [cytosol]
   Genes: putP [b1015]

85. Putrescine/ornithine antiporter (periplasm)
   Ornithine [cytosol] + Putrescine [periplasm] <-> Putrescine [cytosol] + Ornithine [periplasm]
   Genes: potE [b0692]

86. L-serine via sodium symport (periplasm)
   Sodium [periplasm] + L-Serine [periplasm] -> Sodium [cytosol] + L-Serine [cytosol]
   Genes: sstT [b3089]

87. Putrescine transport via ABC system (periplasm), EC 3.6.3.31
   ATP C10H12N5O13P3 [cytosol] + H2O [cytosol] + Putrescine [periplasm] -> ADP C10H12N5O10P2 [cytosol] + H+ [cytosol] + Phosphate [cytosol] + Putrescine [cytosol]
   Genes: (potF [b0854] and potG [b0855] and potH [b0856] and potI [b0857]) or (potD [b1123] and potC [b1124] and potB [b1125] and potA [b1126]) or (ydcS [b1440] and ydcT [b1441] and ydcU [b1442] and ydcV [b1443])

88. Putrescine transport in via proton symport
   H+ [periplasm] + Putrescine [periplasm] -> H+ [cytosol] + Putrescine [cytosol]
   Genes: potE [b0692] or puuP [b1296]

89. Shikimate transport in via proton symport (periplasm)
   H+ [periplasm] + Shikimate [periplasm] -> H+ [cytosol] + Shikimate [cytosol]
   Genes: shiA [b1981]

90. L-threonine transport via ABC system (periplasm)
   ATP C10H12N5O13P3 [cytosol] + H2O [cytosol] + L-Threonine [periplasm] -> ADP C10H12N5O10P2 [cytosol] + H+ [cytosol] + Phosphate [cytosol] + L-Threonine [cytosol]
   Genes: livF [b3454] and livG [b3455] and livM [b3456] and livH [b3457] and livJ [b3460]

91. L-threonine reversible transport via proton symport (periplasm)
   H+ [periplasm] + L-Threonine [periplasm] <-> H+ [cytosol] + L-Threonine [cytosol]
   Genes: tdcC [b3116]

92. L-threonine  via sodium symport (periplasm)
   Sodium [periplasm] + L-Threonine [periplasm] -> Sodium [cytosol] + L-Threonine [cytosol]
   Genes: sstT [b3089]

93. Sulfoacetate transport via ABC system (periplasm)
   ATP C10H12N5O13P3 [cytosol] + H2O [cytosol] + Sulfoacetate [periplasm] -> ADP C10H12N5O10P2 [cytosol] + H+ [cytosol] + Phosphate [cytosol] + Sulfoacetate [cytosol]
   Genes: ssuB [b0933] and ssuC [b0934] and ssuA [b0936]

94. D-tartrate transport via proton symport (3 H) (periplasm)
   3 H+ [periplasm] + D-tartrate [periplasm] -> 3 H+ [cytosol] + D-tartrate [cytosol]
   Genes: dcuB [b4123]

95. Taurine transport via ABC system (periplasm), EC 3.6.3.36
   ATP C10H12N5O13P3 [cytosol] + H2O [cytosol] + Taurine C2H7NO3S [periplasm] -> ADP C10H12N5O10P2 [cytosol] + H+ [cytosol] + Phosphate [cytosol] + Taurine C2H7NO3S [cytosol]
   Genes: tauA [b0365] and tauB [b0366] and tauC [b0367]

96. L-tryptophan reversible transport via proton symport (periplasm)
   H+ [periplasm] + L-Tryptophan [periplasm] <-> H+ [cytosol] + L-Tryptophan [cytosol]
   Genes: aroP [b0112] or yddG [b1473] or mtr [b3161] or tnaB [b3709]

97. L-valine transport via ABC system (periplasm)
   ATP C10H12N5O13P3 [cytosol] + H2O [cytosol] + L-Valine [periplasm] -> ADP C10H12N5O10P2 [cytosol] + H+ [cytosol] + Phosphate [cytosol] + L-Valine [cytosol]
   Genes: livF [b3454] and livG [b3455] and livM [b3456] and livH [b3457] and livJ [b3460]

98. L-valine reversible transport via proton symport (periplasm)
   H+ [periplasm] + L-Valine [periplasm] <-> H+ [cytosol] + L-Valine [cytosol]
   Genes: brnQ [b0401] or (ygaZ [b2682] and ygaH [b2683])

99. Xanthine transport in via proton symport (periplasm)
   H+ [periplasm] + Xanthine [periplasm] -> H+ [cytosol] + Xanthine [cytosol]
   Genes: xanQ [b2882] or xanP [b3654]

100. D-ribose transport via ABC system (periplasm), EC 3.6.3.17
   ATP C10H12N5O13P3 [cytosol] + H2O [cytosol] + D-Ribose [periplasm] -> ADP C10H12N5O10P2 [cytosol] + H+ [cytosol] + Phosphate [cytosol] + D-Ribose [cytosol]
   Genes: (alsC [b4086] and alsA [b4087] and alsB [b4088]) or (rbsD [b3748] and rbsA [b3749] and rbsC [b3750] and rbsB [b3751]) or (ytfQ [b4227] and ytfT [b4230] and yjfF [b4231] and ytfR [b4485])

101. D-xylose transport in via proton symport (periplasm)
   H+ [periplasm] + D-Xylose [periplasm] -> H+ [cytosol] + D-Xylose [cytosol]
   Genes: xylE [b4031]

102. Uracil transport in via proton symport (periplasm)
   H+ [periplasm] + Uracil [periplasm] <-> H+ [cytosol] + Uracil [cytosol]
   Genes: rutG [b1006]

103. Urea transport via facilitate diffusion (periplasm)
   Urea CH4N2O [periplasm] <-> Urea CH4N2O [cytosol]
   Genes: glpF [b3927]

104. Formate transport via proton symport (uptake only, periplasm)
   H+ [periplasm] + Formate [periplasm] -> Formate [cytosol] + H+ [cytosol]
   Genes: focA [b0904] or focB [b2492]

105. Formate transport via diffusion (cytoplasm to periplasm)
   Formate [cytosol] -> Formate [periplasm]
   Genes: focA [b0904] or focB [b2492]

106. Lactose transport via proton aniport (periplasm)
   Lactose C12H22O11 [cytosol] + H+ [periplasm] -> H+ [cytosol] + Lactose C12H22O11 [periplasm]
   Genes: setA [b0070] or ydeA [b1528] or setB [b2170]

107. Lactose transport via proton symport (periplasm)
   H+ [periplasm] + Lactose C12H22O11 [periplasm] <-> Lactose C12H22O11 [cytosol] + H+ [cytosol]
   Genes: lacY [b0343]

108. Succinate:aspartate antiporter (periplasm)
   Succinate [cytosol] + L-Aspartate [periplasm] -> L-Aspartate [cytosol] + Succinate [periplasm]
   Genes: dcuC [b0621] or dcuB [b4123] or dcuA [b4138] Closed in the default model.

109. Succintate transport via proton symport (3 H) (periplasm)
   3 H+ [periplasm] + Succinate [periplasm] -> 3 H+ [cytosol] + Succinate [cytosol]
   Genes: dcuB [b4123] or dcuA [b4138]

110. Succinate transport out via proton antiport (periplasm)
   Succinate [cytosol] + H+ [periplasm] -> H+ [cytosol] + Succinate [periplasm]

111. Succinate:fumarate antiporter (periplasm)
   Succinate [cytosol] + Fumarate [periplasm] -> Fumarate [cytosol] + Succinate [periplasm]
   Genes: dcuC [b0621] or dcuB [b4123] or dcuA [b4138] Closed in the default model.

112. Succinate:malate antiporter (periplasm)
   Succinate [cytosol] + L-Malate [periplasm] -> L-Malate [cytosol] + Succinate [periplasm]
   Genes: dcuC [b0621] or dcuB [b4123] or dcuA [b4138] Closed in the default model.

113. Succinate:D-tartrate antiporter (periplasm)
   Succinate [cytosol] + D-tartrate [periplasm] -> D-tartrate [cytosol] + Succinate [periplasm]
   Genes: dcuB [b4123] Closed in the default model.

Genes: gabP, atoE, idnT, eamA, eamB, ddpF, ddpD, ddpC, ddpB, ddpA, dppF, dppD, dppC, dppB, dppA, livF, livG, livM, livH, livJ, yaaJ, allW, alsC, alsA, alsB, dcuB, dcuA, gltP, btuF, btuD, btuC, tauA, tauB, tauC, ssuB, ssuC, ssuA, betT, yeaV, ptsI, fhuC, fhuD, fhuB, codB, cycA, kdgT, ydeA, argO, uhpT, focA, focB, fruA, fruB, ptsH, dcuC, gntT, gntP, gntU, gudP, garP, exuT, galP, gadC, gltS, glpF, proP, aqpZ, glcA, lldP, mhpT, entS, dtpD, dtpA, dtpB, dtpC, brnQ, mtr, setA, setB, lacY, livK, metQ, metI, metN, mntH, pnuC, msbA, panF, putP, potE, sstT, potF, potG, potH, potI, potD, potC, potB, potA, ydcS, ydcT, ydcU, ydcV, puuP, shiA, tdcC, aroP, yddG, tnaB, ygaZ, ygaH, xanQ, xanP, rbsD, rbsA, rbsC, rbsB, ytfQ, ytfT, yjfF, ytfR, xylE, rutG